iTH366_modified_tewari (Nexia23/Plasmodium_abs_FBA): Transport MT
Organism: an organism or community that the file does not name
50 reactions and 12 genes.

1. DHAPtmt
   Dihydroxyacetone-phosphate [mito] <=> Dihydroxyacetone-phosphate [cyto]

2. AMETtmt
   S-Adenosyl-L-methionine [mito] <=> S-Adenosyl-L-methionine [cyto]
   Genes: PFL2000w

3. ATPADPex mt
   ADP [cyto] + ATP [mito] => ADP [mito] + ATP [cyto]
   Genes: (PF10_0366) or (PF10_0051)

4. ATPtmt
   ATP [mito] + H2O [mito] => ADP [mito] + H [cyto] + Phosphate [mito]
   Genes: (PF11_0485) or (PFB0795w) or (PFL1725w) or (MAL13P1_47) or (PF13_0061) or (MAL7P1_75) or (MAL7P1_340)

5. PIOHex mt
   hydroxide-ion [mito] + Phosphate [cyto] => hydroxide-ion [cyto] + Phosphate [mito]
   Genes: PFL0110c

6. 3MOPtmt
   S-3-Methyl-2-oxopentanoate [mito] <=> S-3-Methyl-2-oxopentanoate [cyto]

7. 4HBAtmt
   4-Hydroxy-benzyl-alcohol [mito] <=> 4-Hydroxy-benzyl-alcohol [cyto]

8. 4HBZtmt
   4-Hydroxybenzoate [mito] <=> 4-Hydroxybenzoate [cyto]

9. 4MPETZtmt
   4-Methyl-5-2-phosphoethyl-thiazole [mito] <=> 4-Methyl-5-2-phosphoethyl-thiazole [cyto]

10. 4MOPtmt
   4-Methyl-2-oxopentanoate [mito] <=> 4-Methyl-2-oxopentanoate [cyto]

11. 5AOPtmt
   5-Amino-4-oxopentanoate [mito] <=> 5-Amino-4-oxopentanoate [cyto]

12. AHCYStmt
   S-Adenosyl-L-homocysteine [mito] <=> S-Adenosyl-L-homocysteine [cyto]

13. AKGtmt
   2-Oxoglutarate [mito] + L-Malate [cyto] <=> 2-Oxoglutarate [cyto] + L-Malate [mito]
   Genes: PF08_0031

14. ALALtmt
   L-Alanine [mito] <=> L-Alanine [cyto]

15. ASPtmt
   L-Aspartate [mito] <=> L-Aspartate [cyto]

16. CO2tmt
   CO2 [mito] <=> CO2 [cyto]

17. COAtmt
   Coenzyme-A [mito] <=> Coenzyme-A [cyto]

18. CPPPG3tmt
   Coproporphyrinogen-III [mito] <=> Coproporphyrinogen-III [cyto]

19. CYSLtmt
   L-Cysteine [mito] <=> L-Cysteine [cyto]

20. DHORtmt
   S-Dihydroorotate [mito] <=> S-Dihydroorotate [cyto]

21. DXYL5Ptmt
   1-deoxy-D-xylulose-5-phosphate [mito] <=> 1-deoxy-D-xylulose-5-phosphate [cyto]

22. FUMtmt
   Fumarate [mito] <=> Fumarate [cyto]

23. GDPtmt
   GDP [mito] <=> GDP [cyto]

24. GLUASPtmt
   L-Aspartate [mito] + L-Glutamate [cyto] => L-Aspartate [cyto] + L-Glutamate [mito]

25. GLYC3Ptmt
   Glycerol-3-phosphate [mito] <=> Glycerol-3-phosphate [cyto]

26. GLYtmt
   Glycine [mito] <=> Glycine [cyto]

27. GTHRDtmt
   Reduced-glutathione [mito] <=> Reduced-glutathione [cyto]

28. GTPtmt
   GTP [mito] <=> GTP [cyto]

29. H2O2tmt
   Hydrogen-peroxide [mito] <=> Hydrogen-peroxide [cyto] Closed in the default model.

30. Htmt
   H [mito] <=> H [cyto]

31. IPDPtmt
   Isopentenyl-diphosphate [mito] <=> Isopentenyl-diphosphate [cyto]

32. MLTHFtmt
   5-10-Methylenetetrahydrofolate [mito] <=> 5-10-Methylenetetrahydrofolate [cyto]

33. NH4tmt
   Ammonium [mito] <=> Ammonium [cyto]

34. NO2tmt
   Nitrite [mito] <=> Nitrite [cyto]

35. NO3tmt
   Nitrate [mito] <=> Nitrate [cyto]

36. O2tmt
   O2 [mito] <=> O2 [cyto]

37. OAAtmt
   Oxaloacetate [mito] <=> Oxaloacetate [cyto]

38. OCTDPtmt
   all-trans-Octaprenyl-diphosphate [mito] <=> all-trans-Octaprenyl-diphosphate [cyto]

39. OROTtmt
   Orotate [mito] <=> Orotate [cyto]

40. PHEMEtmt
   Protoheme [mito] <=> Protoheme [cyto]

41. PPItmt
   Diphosphate [mito] <=> Diphosphate [cyto]

42. PPP9tmt
   Protoporphyrin [mito] <=> Protoporphyrin [cyto]

43. PPPG9tmt
   Protoporphyrinogen-IX [mito] <=> Protoporphyrinogen-IX [cyto] Closed in the default model.

44. Q8H2tmt
   Ubiquinol-8 [mito] <=> Ubiquinol-8 [cyto]

45. SUCCtmt
   Succinate [mito] <=> Succinate [cyto]

46. THFtmt
   5-6-7-8-Tetrahydrofolate [mito] <=> 5-6-7-8-Tetrahydrofolate [cyto]

47. TYRLtmt
   L-Tyrosine [mito] <=> L-Tyrosine [cyto]

48. PENDPtmt
   all-trans-Pentaprenyl-diphosphate [mito] <=> all-trans-Pentaprenyl-diphosphate [cyto]

49. 4MHETZtmt
   4-Methyl-5-2-hydroxyethyl-thiazole [mito] <=> 4-Methyl-5-2-hydroxyethyl-thiazole [cyto]

50. Acetyl-CoA:CoA antiporter, mitochondrial
   Acetyl-CoA [cyto] <=> Acetyl-CoA [mito]

Genes: PFL2000w, PF10_0366, PF10_0051, PF11_0485, PFB0795w, PFL1725w, MAL13P1_47, PF13_0061, MAL7P1_75, MAL7P1_340, PFL0110c, PF08_0031